AGORA2 Propionibacterium sp 5 U 42AFAA: Starch and sucrose metabolism
Organism: Propionibacterium sp 5 U 42AFAA
10 reactions and 6 genes.
Reactions are grouped by the subsystem they have in other AGORA2 strains.

1. glycogen phosphorylase (GLCP)
   Glycogen + phosphate -> D-Glucose 1-phosphate  (cytoplasm)
   Genes: HMPREF1003_RS08465
   MetaNetX MNXR93939

2. trehalose-phosphatase (TRE6PP), EC 3.1.3.12
   H2O + alpha,alpha-Trehalose 6-phosphate -> phosphate + Trehalose  (cytoplasm)
   Genes: HMPREF1003_RS04280
   MetaNetX MNXR5121

3. maltose trehalose isomerase (MTI), EC 5.4.99.16
   Trehalose <-> Maltose  (cytoplasm)
   Genes: HMPREF1003_RS03565
   MetaNetX MNXR3648

4. Amylomaltase (maltotriose) (AMALT1), EC 2.4.1.25
   Maltose + maltotriose -> D-glucose + Maltotetraose  (cytoplasm)
   Genes: HMPREF1003_RS02080
   MetaNetX MNXR94163

5. Maltose phosphorylase (MLTP4), EC 2.4.1.8
   Maltose + phosphate <-> beta D-Glucose 1-phosphate + D-glucose  (cytoplasm)
   Genes: HMPREF1003_RS03590 and HMPREF1003_RS03590
   MetaNetX MNXR93724

6. alpha,alpha-Trehalose:orthophosphate beta-D-glucosyltransferase (TREGLUDR2), EC 2.4.1.64
   phosphate + Trehalose <-> beta D-Glucose 1-phosphate + D-glucose  (cytoplasm)
   Genes: HMPREF1003_RS03590 and HMPREF1003_RS03590
   MetaNetX MNXR93767

7. Amylomaltase (maltotetraose) (AMALT2), EC 2.4.1.25
   Maltose + Maltotetraose -> D-glucose + maltopentaose  (cytoplasm)
   Genes: HMPREF1003_RS02080
   MetaNetX MNXR94164

8. Amylomaltase (maltopentaose) (AMALT3), EC 2.4.1.25
   Maltose + maltopentaose -> D-glucose + Maltohexaose  (cytoplasm)
   Genes: HMPREF1003_RS02080
   MetaNetX MNXR94165

9. Amylomaltase (maltohexaose) (AMALT4), EC 2.4.1.25
   Maltose + Maltohexaose -> D-glucose + maltoheptaose  (cytoplasm)
   Genes: HMPREF1003_RS02080
   MetaNetX MNXR94166

10. Alpha-Glucosidase (MALT), EC 3.2.1.20
   H2O + Maltose -> 2 D-glucose  (cytoplasm)
   Genes: HMPREF1003_RS08900
   KEGG R00028; MetaNetX MNXR101350

Genes: HMPREF1003_RS02080, HMPREF1003_RS08465, HMPREF1003_RS08900, HMPREF1003_RS03590, HMPREF1003_RS03565, HMPREF1003_RS04280